One subsystem of AGORA2 Ruminococcaceae nov ERR1022299, a genome-scale metabolic model of Ruminococcaceae nov ERR1022299, version 2.01: 4 reactions and 4 genes.

- Adenine + 5-Phospho-alpha-D-ribose 1-diphosphate => AMP + Diphosphate in the cytosol. Adenine Phosphoribosyltransferase (EC 2.4.2.7, 2.4.2.8), encoded by ERR1022299.contigs.RAST.CDS.1603.
- Guanine + 5-Phospho-alpha-D-ribose 1-diphosphate => GMP + Diphosphate in the cytosol. Guanine Phosphoribosyltransferase (EC 2.4.2.22, 2.4.2.7, 2.4.2.8), encoded by ERR1022299.contigs.RAST.CDS.765.
- Hypoxanthine + 5-Phospho-alpha-D-ribose 1-diphosphate => IMP + Diphosphate in the cytosol. Hypoxanthine Phosphoribosyltransferase (Hypoxanthine) (EC 2.4.2.8), encoded by ERR1022299.contigs.RAST.CDS.765.
- 5-Phospho-alpha-D-ribose 1-diphosphate + uracil => Diphosphate + UMP in the cytosol. uracil phosphoribosyltransferase (EC 2.4.2.9), encoded by (ERR1022299.contigs.RAST.CDS.890 or ERR1022299.contigs.RAST.CDS.2777) and ERR1022299.contigs.RAST.CDS.2777.

Genes: ERR1022299.contigs.RAST.CDS.1603, ERR1022299.contigs.RAST.CDS.765, ERR1022299.contigs.RAST.CDS.890, ERR1022299.contigs.RAST.CDS.2777

Subsystem: Nucleotide salvage pathway